AGORA 1.03 Lactococcus lactis subsp. lactis Il1403: Valine, leucine, and isoleucine metabolism
Organism: Lactococcus lactis subsp. lactis Il1403
23 reactions and 17 genes.

reaction | equation | compartment | EC | gene rule | PMID
DHAD1: dihydroxy-acid dehydratase (2,3-dihydroxy-3-methylbutanoate) | (R)-2,3-Dihydroxy-3-methylbutanoate => 3-methyl-2-oxobutanoate + Water | cytosol | 4.2.1.9 | 272623.1.peg.1258 | -
3MOBS: 3-methyl-2-oxobutanoate synthase | 3-Carboxy-3-hydroxy-4-methylpentanoate + Coenzyme A + proton <=> 3-methyl-2-oxobutanoate + Acetyl-CoA + Water | cytosol | - | 272623.1.peg.2359 or 272623.1.peg.2360 | -
OIVD2: 2-oxoisovalerate dehydrogenase (acylating; 3-methyl-2-oxobutanoate) | 3-methyl-2-oxobutanoate + Coenzyme A + Nicotinamide adenine dinucleotide => carbon dioxide + isobutyryl-CoA(4-) + Nicotinamide adenine dinucleotide - reduced | cytosol | 1.2.1.25 | - | -
VALTA: Valine Transaminase | 2-Oxoglutarate + L-valine <=> 3-methyl-2-oxobutanoate + L-glutamate(1-) | cytosol | 2.6.1.42, 2.6.1.6 | 272623.1.peg.1323 | -
ILETA: Isoleucine Transaminase | 2-Oxoglutarate + L-isoleucine <=> 3-methyl-2-oxopentanoate + L-glutamate(1-) | cytosol | 2.6.1.42 | 272623.1.peg.1323 | -
OIVD3: 2-oxoisovalerate dehydrogenase (acylating; 3-methyl-2-oxopentanoate) | 3-methyl-2-oxopentanoate + Coenzyme A + Nicotinamide adenine dinucleotide => 2-methylbutanoyl-CoA(4-) + carbon dioxide + Nicotinamide adenine dinucleotide - reduced | cytosol | 1.2.1, 1.2.1.25 | unknown gene | -
LEUTA: Leucine Transaminase | 2-Oxoglutarate + L-leucine <=> 4-methyl-2-oxopentanoate + L-glutamate(1-) | cytosol | 2.6.1.42, 2.6.1.6, 2.6.1.67 | 272623.1.peg.1323 | -
OIVD1r: 2-oxoisovalerate dehydrogenase (acylating; 4-methyl-2-oxopentaoate) | 4-methyl-2-oxopentanoate + Coenzyme A + Nicotinamide adenine dinucleotide <=> carbon dioxide + Isovaleryl-CoA + Nicotinamide adenine dinucleotide - reduced | cytosol | 1.2.1, 1.2.1.25 | unknown gene | -
IPMDr: 3-isopropylmalate dehydrogenase (EC 1.1.1.85) | 3-Carboxy-2-hydroxy-4-methylpentanoate + Nicotinamide adenine dinucleotide <=> 3-Carboxy-4-methyl-2-oxopentanoate + proton + Nicotinamide adenine dinucleotide - reduced | cytosol | - | 272623.1.peg.1253 | -
OMCDC: 2-Oxo-4-methyl-3-carboxypentanoate decarboxylation | 3-Carboxy-4-methyl-2-oxopentanoate + proton => 4-methyl-2-oxopentanoate + carbon dioxide | cytosol | 1.1.1.85 | g.613.peg.167 | -
IPPMIa: 3-isopropylmalate dehydratase | 3-Carboxy-2-hydroxy-4-methylpentanoate <=> 2-Isopropylmaleate + Water | cytosol | 4.2.1.33 | 272623.1.peg.1255 or 272623.1.peg.1256 | -
IPPMIb: 2-isopropylmalate hydratase | 2-Isopropylmaleate + Water <=> 3-Carboxy-3-hydroxy-4-methylpentanoate | cytosol | 4.2.1.33 | g.613.peg.550 or g.613.peg.427 or (g.613.peg.427 and g.613.peg.550) | -
KARA1: ketol-acid reductoisomerase (2,3-dihydroxy-3-methylbutanoate) | (R)-2,3-Dihydroxy-3-methylbutanoate + Nicotinamide adenine dinucleotide phosphate <=> (S)-2-Acetolactate + proton + Nicotinamide adenine dinucleotide phosphate - reduced | cytosol | 1.1.1.383, 1.1.1.86 | 272623.1.peg.1261 | -
ACLS_b: 2-Acetolactate pyruvate-lyase (carboxylating) | (S)-2-Acetolactate + Thiamine diphosphate <=> Hydroxy ethyl Thiamin diphosphate + pyruvate | cytosol | 2.2.1.6 | 272623.1.peg.1218 or 272623.1.peg.1259 or 272623.1.peg.1260 | -
ACHBPL: (S)-2-Aceto-2-hydroxybutanoate pyruvate-lyase (carboxylating) | 2-Oxobutanoate + Hydroxy ethyl Thiamin diphosphate <=> (S)-2-Aceto-2-hydroxybutanoate + Thiamine diphosphate | cytosol | - | 272623.1.peg.1218 or 272623.1.peg.1259 or 272623.1.peg.1260 | -
2AHBUTI: (S)-2-Aceto-2-hydroxybutanoate isomerase | (S)-2-Aceto-2-hydroxybutanoate <=> (R)-3-Hydroxy-3-methyl-2-oxopentanoate | cytosol | - | g.613.peg.348 or g.613.peg.348 | -
23DHMPO: (R)-2,3-Dihydroxy-3-methylpentanoate:NADP+ oxidoreductase | (R)-2,3-Dihydroxy-3-methylpentanoate + Nicotinamide adenine dinucleotide phosphate <=> (R)-3-Hydroxy-3-methyl-2-oxopentanoate + proton + Nicotinamide adenine dinucleotide phosphate - reduced | cytosol | - | g.613.peg.348 or g.613.peg.348 | -
KARA2: ketol-acid reductoisomerase (2-Acetolactate) | (S)-2-Aceto-2-hydroxybutanoate + proton + Nicotinamide adenine dinucleotide phosphate - reduced <=> (R)-2,3-Dihydroxy-3-methylpentanoate + Nicotinamide adenine dinucleotide phosphate | cytosol | 1.1.1.86 | 272623.1.peg.1261 | -
DHAD2: Dihydroxy-acid dehydratase (2,3-dihydroxy-3-methylpentanoate) | (R)-2,3-Dihydroxy-3-methylpentanoate => 3-methyl-2-oxopentanoate + Water | cytosol | 4.2.1.9 | 272623.1.peg.1258 | -
ACLS_a: pyruvatethiamin diphosphate acetaldehydetransferase | proton + pyruvate + Thiamine diphosphate => carbon dioxide + Hydroxy ethyl Thiamin diphosphate | cytosol | - | 272623.1.peg.1218 or 272623.1.peg.1259 or 272623.1.peg.1260 | -
ALACI: (S)-2-Acetolactate isomerase | (S)-2-Acetolactate <=> 2-Oxo-3-hydroxyisovalerate | cytosol | - | g.613.peg.348 | -
KARA3: ketol-acid reductoisomerase (2,3-dihydroxy-3-methylbutanoate) | (R)-2,3-Dihydroxy-3-methylbutanoate + Nicotinamide adenine dinucleotide phosphate <=> 2-Oxo-3-hydroxyisovalerate + proton + Nicotinamide adenine dinucleotide phosphate - reduced | cytosol | - | 272623.1.peg.1261 | -
MACCOAT: 2-Methylacetyl-CoA thiolase | 2-methylacetoacetyl-CoA(4-) + Coenzyme A => Acetyl-CoA + Propanoyl-CoA | cytosol | 2.3.1.16, 2.3.1.9 | g.613.peg.1832 or g.613.peg.717 | -